Alanine, aspartate and glutamate metabolism in an organism or community that the file does not name
Subsystem of The Consensus Genome-Scale Metabolic Model of Yeast (KingriderHossein/auxoyeast-repro), a genome-scale metabolic model of an organism or community that the file does not name. It holds 21 reactions and 26 genes.

1. 1-pyrroline-5-carboxylate dehydrogenase, EC 1.2.1.88
   1-pyrroline-5-carboxylate + 2 H2O + NAD -> H+ + L-glutamate + NADH  (mitochondrion)
   Genes: PUT2
   KEGG R00707; MetaNetX MNXR102301
   Note: NOTES: rxnDirection curated (PR #227)

2. aspartate transaminase, EC 2.6.1.1
   L-glutamate + oxaloacetate -> 2-oxoglutarate + L-aspartate  (mitochondrion)
   Genes: AAT1
   KEGG R00355; MetaNetX MNXR96079 Closed in the default model.

3. L-alanine transaminase, EC 2.6.1.2
   2-oxoglutarate + L-alanine <-> L-glutamate + pyruvate  (mitochondrion)
   Genes: ALT1
   KEGG R00258; MetaNetX MNXR95698

4. alanine glyoxylate aminotransferase, EC 2.6.1.44
   glyoxylate + L-alanine -> L-glycine + pyruvate  (cytoplasm)
   Genes: AGX1
   KEGG R00369; MetaNetX MNXR95618

5. L-Alanine:2-oxoglutarate aminotransferase, EC 2.6.1.2
   2-oxoglutarate + L-alanine <-> L-glutamate + pyruvate  (cytoplasm)
   Genes: ALT2
   KEGG R00258; MetaNetX MNXR95698
   Note: NOTES: added after new annotation (PR #142)

6. aspartate transaminase, EC 2.6.1.1
   2-oxoglutarate + L-aspartate <-> L-glutamate + oxaloacetate  (cytoplasm)
   Genes: AAT2
   KEGG R00355; MetaNetX MNXR96079

7. glutamate decarboxylase, EC 4.1.1.15
   H+ + L-glutamate -> CO2 + gamma-aminobutyrate  (cytoplasm)
   Genes: GAD1
   KEGG R00261; MetaNetX MNXR95942

8. 4-aminobutyrate transaminase, EC 2.6.1.19
   2-oxoglutarate + gamma-aminobutyrate -> L-glutamate + succinic semialdehyde  (cytoplasm)
   Genes: UGA1
   KEGG R01648; MetaNetX MNXR95186

9. glutamate dehydrogenase (NAD), EC 1.4.1.2
   H2O + L-glutamate + NAD -> 2-oxoglutarate + ammonium + H+ + NADH  (cytoplasm)
   Genes: GDH2
   KEGG R00243; MetaNetX MNXR100085

10. glutamate dehydrogenase (NADP), EC 1.4.1.4
   2-oxoglutarate + ammonium + H+ + NADPH -> H2O + L-glutamate + NADP(+)  (cytoplasm)
   Genes: GDH3 or GDH1
   KEGG R00248; MetaNetX MNXR100086

11. glutamine synthetase, EC 6.3.1.2
   ammonium + ATP + L-glutamate -> ADP + H+ + L-glutamine + phosphate  (cytoplasm)
   Genes: GLN1
   KEGG R00253; MetaNetX MNXR100024

12. asparagine synthase (glutamine-hydrolysing), EC 6.3.5.4
   ATP + H2O + L-aspartate + L-glutamine -> AMP + diphosphate + H+ + L-asparagine + L-glutamate  (cytoplasm)
   Genes: ASN2 or ASN1
   KEGG R00578; MetaNetX MNXR96059

13. L-asparaginase, EC 3.5.1.1
   H2O + L-asparagine -> ammonium + L-aspartate  (cytoplasm)
   Genes: ASP1
   KEGG R00485; MetaNetX MNXR96056

14. glutamate synthase (NADH2), EC 1.4.1.14
   2-oxoglutarate + H+ + L-glutamine + NADH -> 2 L-glutamate + NAD  (cytoplasm)
   Genes: GLT1
   KEGG R00093; MetaNetX MNXR100289

15. glutaminase
   H2O + L-glutamine -> ammonium + L-glutamate  (cytoplasm)
   Genes: SNO3 or SNO2
   KEGG R00256; MetaNetX MNXR100030

16. glutamine-fructose-6-phosphate transaminase, EC 2.6.1.16
   D-fructose 6-phosphate + L-glutamine -> alpha-D-glucosamine 6-phosphate + L-glutamate  (cytoplasm)
   Genes: GFA1
   KEGG R00768; MetaNetX MNXR106675
   Note: NOTES: alternative MetaNetX ID MNXR124393 (PR #220)

17. succinate-semialdehyde dehydrogenase (NADP), EC 1.2.1.16
   H2O + NADP(+) + succinic semialdehyde -> 2 H+ + NADPH + succinate  (cytoplasm)
   Genes: UGA2
   KEGG R00714; MetaNetX MNXR104541

18. Monoamide of a dicarboxylic acid amidohydrolase, EC 3.5.1.3
   H2O + 2-Oxoglutaramate <-> 2-oxoglutarate + ammonium  (cytoplasm)
   Genes: NIT3
   KEGG R03804; MetaNetX MNXR108439
   Note: NOTES: added after new annotation (PR #142)

19. threo-3-hydroxy-L-aspartate ammonia-lyase, EC 4.3.1.16
   Threo-3-hydroxy-L-aspartate <-> ammonium + oxaloacetate  (cytoplasm)
   Genes: SRY1
   KEGG R05758; MetaNetX MNXR109814
   Note: NOTES: added after new annotation (PR #142)

20. aspartate transaminase, EC 2.6.1.1
   2-oxoglutarate + L-aspartate <-> L-glutamate + oxaloacetate  (peroxisome)
   Genes: AAT2
   KEGG R00355; MetaNetX MNXR96079

21. L-asparaginase, EC 3.5.1.1
   H2O + L-asparagine -> ammonium + L-aspartate  (extracellular)
   Genes: ASP3-1 or ASP3-2 or ASP3-3 or ASP3-4
   KEGG R00485; MetaNetX MNXR96056

Genes: PUT2, UGA1, AGX1, ASN2, ASN1, AAT2, AAT1, GAD1, GDH2, GDH3, GDH1, GLT1, SNO3, SNO2, GLN1, GFA1, ALT1, ASP1, ASP3-1, ASP3-2, ASP3-3, ASP3-4, UGA2, SRY1, ALT2, NIT3